Lactobacillus farraginis DSM 18382 = JCM 14108 (Tjmoutinho/Lactobacillus): Galactose metabolism
Organism: Lentilactobacillus farraginis DSM 18382 = JCM 14108
17 reactions and 14 genes.
The model file names no subsystems; reactions are grouped by the subsystem or pathway that their identifiers have in BiGG, VMH, KEGG or MetaCyc, so a group may be only a fragment of its pathway.

reaction | equation | compartment | EC | gene rule | PMID
D-Galactonate hydro-lyase | D-Galactonate → H2O + 2-Dehydro-3-deoxy-D-galactonate | cytosol | 4.2.1.6 | 1423743_._5_._peg_._1228 or 1423743_._5_._peg_._1228 | -
ATP:2-dehydro-3-deoxy-galactonokinase | ATP + 2-Dehydro-3-deoxy-D-galactonate ⇌ ADP + H+ + 2-Dehydro-3-deoxy-D-galactonate 6-phosphate | cytosol | 2.7.1.178, 2.7.1.58 | 1423743_._5_._peg_._1229 | -
2-dehydro-3-deoxy-D-galactonate-6-phosphate D-glyceraldehyde-3-phosphate-lyase (pyruvate-forming) | 2-Dehydro-3-deoxy-D-galactonate 6-phosphate ⇌ Pyruvate + Glyceraldehyde3-phosphate | cytosol | 4.1.2.21, 4.1.2.55 | 1423743_._5_._peg_._433 | -
D-tagatose 1,6-bisphosphate D-glyceraldehyde-3-phosphate-lyase (glycerone-phosphate-forming) | D-Tagatose 1,6-biphosphate ⇌ Glycerone-phosphate + Glyceraldehyde3-phosphate | cytosol | 4.1.2.40 | 1423743_._5_._peg_._870 | -
UDPglucose 4-epimerase | UDP-glucose ⇌ UDP-galactose | cytosol | 5.1.3.2 | 1423743_._5_._peg_._1481 | -
UTP:alpha-D-galactose-1-phosphate uridylyltransferase | UTP + D-Galactose 1-phosphate ⇌ PPi + UDP-galactose | cytosol | 2.7.7.10 | 1423743_._5_._peg_._1480 or 1423743_._5_._peg_._626 | -
D-Galactose 6-phosphate ketol-isomerase | 6-Phospho-D-galactose ⇌ D-Tagatose 6-phosphate | cytosol | 5.3.1.26 | 1423743_._5_._peg_._1827 | -
UTP:D-Tagatose 6-phosphate 1-phosphotransferase | UTP + D-Tagatose 6-phosphate ⇌ UDP + H+ + D-Tagatose 1,6-biphosphate | cytosol | 2.7.1.11 | 1423743_._5_._peg_._2395 or 1423743_._5_._peg_._869 | -
CTP:D-Tagatose 6-phosphate 1-phosphotransferase | CTP + D-Tagatose 6-phosphate ⇌ H+ + CDP + D-Tagatose 1,6-biphosphate | cytosol | 2.7.1.11 | 1423743_._5_._peg_._2395 or 1423743_._5_._peg_._869 | -
ATP:D-tagatose-6-phosphate 1-phosphotransferase | ATP + D-Tagatose 6-phosphate ⇌ ADP + H+ + D-Tagatose 1,6-biphosphate | cytosol | 2.7.1.11, 2.7.1.144, 2.7.1.56 | (1423743_._5_._peg_._2395 or 1423743_._5_._peg_._869) or 1423743_._5_._peg_._1482 | -
ITP:D-Tagatose 6-phosphate 1-phosphotransferase | ITP + D-Tagatose 6-phosphate ⇌ H+ + IDP + D-Tagatose 1,6-biphosphate | cytosol | 2.7.1.11 | 1423743_._5_._peg_._2395 or 1423743_._5_._peg_._869 | -
a-galactosidase (stachyose) | H2O + Stachyose → Galactose + Melitose | cytosol | 3.2.1.22 | 1423743_._5_._peg_._1392 or 1423743_._5_._peg_._2859 | -
melibiose galactohydrolase | H2O + Melibiose ⇌ D-Glucose + Galactose | cytosol | 3.2.1.22 | 1423743_._5_._peg_._1392 or 1423743_._5_._peg_._2859 | -
ATP:D-galactose 1-phosphotransferase | ATP + Galactose ⇌ ADP + H+ + D-Galactose 1-phosphate | cytosol | 2.7.1.6 | 1423743_._5_._peg_._1482 | -
Raffinose galactohydrolase | H2O + Melitose → Sucrose + Galactose | cytosol | 3.2.1.22 | 1423743_._5_._peg_._1392 or 1423743_._5_._peg_._2859 | -
sucrose glucohydrolase | H2O + Sucrose → D-Glucose + D-Fructose | cytosol | 3.2.1.10, 3.2.1.20, 3.2.1.48 | 1423743_._5_._peg_._2781 | -
rxn03838 | H2O + Manninotriose → Galactose + Melibiose | cytosol | 3.2.1.22 | 1423743_._5_._peg_._1392 or 1423743_._5_._peg_._2859 | -